Cardiolipin Biosynthesis CL(16:0/i-17:0/i-17:0/25:0) (SMP0208842)

Organism: Homo sapiens
Category: Metabolite Pathway / Metabolic

Description
Cardiolipin (CL) is an important component of the inner mitochondrial membrane where it constitutes about 20% of the total lipid composition. It is essential for the optimal function of numerous enzymes that are involved in mitochondrial energy metabolism (Wikipedia). Cardiolipin biosynthesis occurs mainly in the mitochondria, but there also exists an alternative synthesis route for CDP-diacylglycerol that takes place in the endoplasmic reticulum. This second route may supplement this pathway. All membrane-localized enzymes are coloured dark green in the image. First, dihydroxyacetone phosphate (or glycerone phosphate) from glycolysis is used by the cytosolic enzyme glycerol-3-phosphate dehydrogenase [NAD(+)] to synthesize sn-glycerol 3-phosphate. Second, the mitochondrial outer membrane enzyme glycerol-3-phosphate acyltransferase esterifies an acyl-group to the sn-1 position of sn-glycerol 3-phosphate to form 1-acyl-sn-glycerol 3-phosphate (lysophosphatidic acid or LPA). Third, the enzyme 1-acyl-sn-glycerol-3-phosphate acyltransferase converts LPA into phosphatidic acid (PA or 1,2-diacyl-sn-glycerol 3-phosphate) by esterifying an acyl-group to the sn-2 position of the glycerol backbone. PA is then transferred to the inner mitochondrial membrane to continue cardiolipin synthesis. Fourth, magnesium-dependent phosphatidate cytidylyltransferase catalyzes the conversion of PA into CDP-diacylglycerol. Fifth, CDP-diacylglycerol--glycerol-3-phosphate 3-phosphatidyltransferase synthesizes phosphatidylglycerophosphate (PGP). Sixth, phosphatidylglycerophosphatase and protein-tyrosine phosphatase dephosphorylates PGP to form phosphatidylglycerol (PG). Last, cardiolipin synthase catalyzes the synthesis of cardiolipin by transferring a phosphatidyl group from a second CDP-diacylglycerol to PG. It requires a divalent metal cation cofactor.

References
PMID 16678169, PMID 21173190, PMID 22409430, PMID 18238778, PMID 16460752, PMID 24549054, PMID 7772607, PMID 14702039, PMID 17974005